blankName (saracardoso/Metabolic_Models): Transport reactions (part 16 of 21)
Organism: Homo sapiens
4034 reactions and 586 genes.

reaction | equation | compartment | EC | gene rule | PMID
MAR10877: Transport of PheGlnPhe, Extracellular | H+ [extracellular] + Phenylalanyl-Glutaminyl-Phenylalanine [extracellular] => H+ [cytosol] + Phenylalanyl-Glutaminyl-Phenylalanine [cytosol] | several | - | SLC15A1 or SLC15A2 | - Closed in the default model.
MAR10878: Transport of PheLeu, Extracellular | H+ [extracellular] + Phenylalanyl-Leucine [extracellular] => H+ [cytosol] + Phenylalanyl-Leucine [cytosol] | several | - | SLC15A1 or SLC15A2 | - Closed in the default model.
MAR10879: Transport of PheLeuAsp, Extracellular | H+ [extracellular] + Phenylalanyl-Leucyl-Aspartate [extracellular] => H+ [cytosol] + Phenylalanyl-Leucyl-Aspartate [cytosol] | several | - | SLC15A1 or SLC15A2 | - Closed in the default model.
MAR10880: Transport of PheLeuHis, Extracellular | H+ [extracellular] + Phenylalanyl-Leucyl-Histidine [extracellular] => H+ [cytosol] + Phenylalanyl-Leucyl-Histidine [cytosol] | several | - | SLC15A1 or SLC15A2 | - Closed in the default model.
MAR10881: Transport of PheLysAla, Extracellular | H+ [extracellular] + Phenylalanyl-Lysyl-Alanine [extracellular] => H+ [cytosol] + Phenylalanyl-Lysyl-Alanine [cytosol] | several | - | SLC15A1 or SLC15A2 | - Closed in the default model.
MAR10882: Transport of PheLysPro, Extracellular | H+ [extracellular] + Phenylalanyl-Lysyl-Proline [extracellular] => H+ [cytosol] + Phenylalanyl-Lysyl-Proline [cytosol] | several | - | SLC15A1 or SLC15A2 | - Closed in the default model.
MAR10883: Transport of PhePhe, Extracellular | H+ [extracellular] + Phenylalanyl-Phenylalanine [extracellular] => H+ [cytosol] + Phenylalanyl-Phenylalanine [cytosol] | several | - | SLC15A1 or SLC15A2 | - Closed in the default model.
MAR10884: Transport of PhePheAsn, Extracellular | H+ [extracellular] + Phenylalanyl-Phenylalaninyl-Asparagine [extracellular] => H+ [cytosol] + Phenylalanyl-Phenylalaninyl-Asparagine [cytosol] | several | - | SLC15A1 or SLC15A2 | - Closed in the default model.
MAR10885: Transport of PhePheThr, Extracellular | H+ [extracellular] + Phenylalanyl-Phenylalaninyl-Threonine [extracellular] => H+ [cytosol] + Phenylalanyl-Phenylalaninyl-Threonine [cytosol] | several | - | SLC15A1 or SLC15A2 | - Closed in the default model.
MAR10886: Transport of PheProArg, Extracellular | H+ [extracellular] + Phenylalanyl-Prolyl-Arginine [extracellular] => H+ [cytosol] + Phenylalanyl-Prolyl-Arginine [cytosol] | several | - | SLC15A1 or SLC15A2 | - Closed in the default model.
MAR10887: Transport of PheSerTrp, Extracellular | H+ [extracellular] + Phenylalanyl-Seryl-Tryptophan [extracellular] => H+ [cytosol] + Phenylalanyl-Seryl-Tryptophan [cytosol] | several | - | SLC15A1 or SLC15A2 | - Closed in the default model.
MAR10888: Transport of PheThrLys, Extracellular | H+ [extracellular] + Phenylalanyl-Threonyl-Lysine [extracellular] => H+ [cytosol] + Phenylalanyl-Threonyl-Lysine [cytosol] | several | - | SLC15A1 or SLC15A2 | - Closed in the default model.
MAR10889: Transport of PheTrpLeu, Extracellular | H+ [extracellular] + Phenylalanyl-Tryptophanyl-Leucine [extracellular] => H+ [cytosol] + Phenylalanyl-Tryptophanyl-Leucine [cytosol] | several | - | SLC15A1 or SLC15A2 | - Closed in the default model.
MAR10890: Transport of Phetyr, Extracellular | H+ [extracellular] + Phenylalanyl-Tyrosine [extracellular] => H+ [cytosol] + Phenylalanyl-Tyrosine [cytosol] | several | - | SLC15A1 or SLC15A2 | - Closed in the default model.
MAR10891: Transport of PhetyrGln, Extracellular | H+ [extracellular] + Phenylalanyl-Tyrosinyl-Glutamine [extracellular] => H+ [cytosol] + Phenylalanyl-Tyrosinyl-Glutamine [cytosol] | several | - | SLC15A1 or SLC15A2 | - Closed in the default model.
MAR10892: Transport of PhetyrLys, Extracellular | H+ [extracellular] + Phenylalanyl-Tyrosinyl-Lysine [extracellular] => H+ [cytosol] + Phenylalanyl-Tyrosinyl-Lysine [cytosol] | several | - | SLC15A1 or SLC15A2 | - Closed in the default model.
MAR10893: Transport of ProArgAsp, Extracellular | H+ [extracellular] + Prolyl-Arginyl-Aspartate [extracellular] => H+ [cytosol] + Prolyl-Arginyl-Aspartate [cytosol] | several | - | SLC15A1 or SLC15A2 | - Closed in the default model.
MAR10894: Transport of ProArgCys, Extracellular | H+ [extracellular] + Prolyl-Arginyl-Cysteine [extracellular] => H+ [cytosol] + Prolyl-Arginyl-Cysteine [cytosol] | several | - | SLC15A1 or SLC15A2 | - Closed in the default model.
MAR10895: Transport of ProAsnCys, Extracellular | H+ [extracellular] + Prolyl-Asparaginyl-Cysteine [extracellular] => H+ [cytosol] + Prolyl-Asparaginyl-Cysteine [cytosol] | several | - | SLC15A1 or SLC15A2 | - Closed in the default model.
MAR10896: Transport of ProCys, Extracellular | H+ [extracellular] + Prolyl-Cysteine [extracellular] => H+ [cytosol] + Prolyl-Cysteine [cytosol] | several | - | SLC15A1 or SLC15A2 | - Closed in the default model.
MAR10897: Transport of ProGlnPro, Extracellular | H+ [extracellular] + Prolyl-Glutaminyl-Proline [extracellular] => H+ [cytosol] + Prolyl-Glutaminyl-Proline [cytosol] | several | - | SLC15A1 or SLC15A2 | - Closed in the default model.
MAR10898: Transport of ProGluLys, Extracellular | H+ [extracellular] + Prolyl-Glutamatsyl-Lysine [extracellular] => H+ [cytosol] + Prolyl-Glutamatsyl-Lysine [cytosol] | several | - | SLC15A1 or SLC15A2 | - Closed in the default model.
MAR10899: Transport of ProHis, Extracellular | H+ [extracellular] + Prolyl-Histidine [extracellular] => H+ [cytosol] + Prolyl-Histidine [cytosol] | several | - | SLC15A1 or SLC15A2 | - Closed in the default model.
MAR10900: Transport of ProHistyr, Extracellular | H+ [extracellular] + Prolyl-Histidyl-Tyrosine [extracellular] <=> H+ [cytosol] + Prolyl-Histidyl-Tyrosine [cytosol] | several | - | SLC15A1 or SLC15A2 | -
MAR10901: Transport of ProLeuArg, Extracellular | H+ [extracellular] + Prolyl-Leucyl-Arginine [extracellular] => H+ [cytosol] + Prolyl-Leucyl-Arginine [cytosol] | several | - | SLC15A1 or SLC15A2 | - Closed in the default model.
MAR10902: Transport of ProLysPro, Extracellular | H+ [extracellular] + Prolyl-Lysyl-Proline [extracellular] => H+ [cytosol] + Prolyl-Lysyl-Proline [cytosol] | several | - | SLC15A1 or SLC15A2 | - Closed in the default model.
MAR10903: Transport of ProPhe, Extracellular | H+ [extracellular] + Prolyl-Phenylalanine [extracellular] => H+ [cytosol] + Prolyl-Phenylalanine [cytosol] | several | - | SLC15A1 or SLC15A2 | - Closed in the default model.
MAR10904: Transport of ProProArg, Extracellular | H+ [extracellular] + Prolyl-Prolyl-Arginine [extracellular] => H+ [cytosol] + Prolyl-Prolyl-Arginine [cytosol] | several | - | SLC15A1 or SLC15A2 | - Closed in the default model.
MAR10905: Transport of ProProPro, Extracellular | H+ [extracellular] + Prolyl-Prolyl-Proline [extracellular] => H+ [cytosol] + Prolyl-Prolyl-Proline [cytosol] | several | - | SLC15A1 or SLC15A2 | - Closed in the default model.
MAR10906: Transport of ProTrpLys, Extracellular | H+ [extracellular] + Prolyl-Tryptophanyl-Lysine [extracellular] => H+ [cytosol] + Prolyl-Tryptophanyl-Lysine [cytosol] | several | - | SLC15A1 or SLC15A2 | - Closed in the default model.
MAR10907: Transport of ProTrpThr, Extracellular | H+ [extracellular] + Prolyl-Tryptophanyl-Threonine [extracellular] => H+ [cytosol] + Prolyl-Tryptophanyl-Threonine [cytosol] | several | - | SLC15A1 or SLC15A2 | - Closed in the default model.
MAR10908: Transport of ProValGln, Extracellular | H+ [extracellular] + Prolyl-Valyl-Glutamine [extracellular] => H+ [cytosol] + Prolyl-Valyl-Glutamine [cytosol] | several | - | SLC15A1 or SLC15A2 | - Closed in the default model.
MAR10909: Transport of SerArgAla, Extracellular | H+ [extracellular] + Seryl-Arginyl-Alanine [extracellular] => H+ [cytosol] + Seryl-Arginyl-Alanine [cytosol] | several | - | SLC15A1 or SLC15A2 | - Closed in the default model.
MAR10910: Transport of SerArgTrp, Extracellular | H+ [extracellular] + Seryl-Arginyl-Tryptophan [extracellular] => H+ [cytosol] + Seryl-Arginyl-Tryptophan [cytosol] | several | - | SLC15A1 or SLC15A2 | - Closed in the default model.
MAR10911: Transport of SerCysArg, Extracellular | H+ [extracellular] + Seryl-Cysteinyl-Arginine [extracellular] => H+ [cytosol] + Seryl-Cysteinyl-Arginine [cytosol] | several | - | SLC15A1 or SLC15A2 | - Closed in the default model.
MAR10912: Transport of SerGlyGlu, Extracellular | H+ [extracellular] + Seryl-Glycyl-Glutamate [extracellular] => H+ [cytosol] + Seryl-Glycyl-Glutamate [cytosol] | several | - | SLC15A1 or SLC15A2 | - Closed in the default model.
MAR10913: Transport of SerLysHis, Extracellular | H+ [extracellular] + Seryl-Lysyl-Histidine [extracellular] => H+ [cytosol] + Seryl-Lysyl-Histidine [cytosol] | several | - | SLC15A1 or SLC15A2 | - Closed in the default model.
MAR10914: Transport of SerPheLys, Extracellular | H+ [extracellular] + Seryl-Phenylalanyl-Lysine [extracellular] => H+ [cytosol] + Seryl-Phenylalanyl-Lysine [cytosol] | several | - | SLC15A1 or SLC15A2 | - Closed in the default model.
MAR10915: Transport of SerTrpHis, Extracellular | H+ [extracellular] + Seryl-Tryptophanyl-Histidine [extracellular] => H+ [cytosol] + Seryl-Tryptophanyl-Histidine [cytosol] | several | - | SLC15A1 or SLC15A2 | - Closed in the default model.
MAR10916: Transport of ThrArgtyr, Extracellular | H+ [extracellular] + Threonyl-Arginyl-Tyrosine [extracellular] => H+ [cytosol] + Threonyl-Arginyl-Tyrosine [cytosol] | several | - | SLC15A1 or SLC15A2 | - Closed in the default model.
MAR10917: Transport of ThrAsntyr, Extracellular | H+ [extracellular] + Threonyl-Asparaginyl-Tyrosine [extracellular] => H+ [cytosol] + Threonyl-Asparaginyl-Tyrosine [cytosol] | several | - | SLC15A1 or SLC15A2 | - Closed in the default model.
MAR10918: Transport of ThrGlnGlu, Extracellular | H+ [extracellular] + Threonyl-Glutaminyl-Glutamate [extracellular] => H+ [cytosol] + Threonyl-Glutaminyl-Glutamate [cytosol] | several | - | SLC15A1 or SLC15A2 | - Closed in the default model.
MAR10919: Transport of ThrGlntyr, Extracellular | H+ [extracellular] + Threonyl-Glutaminyl-Tyrosine [extracellular] => H+ [cytosol] + Threonyl-Glutaminyl-Tyrosine [cytosol] | several | - | SLC15A1 or SLC15A2 | - Closed in the default model.
MAR10920: Transport of ThrHisHis, Extracellular | H+ [extracellular] + Threonyl-Histidinyl-Histidine [extracellular] => H+ [cytosol] + Threonyl-Histidinyl-Histidine [cytosol] | several | - | SLC15A1 or SLC15A2 | - Closed in the default model.
MAR10921: Transport of ThrIleArg, Extracellular | H+ [extracellular] + Threonyl-Isoleucyl-Arginine [extracellular] => H+ [cytosol] + Threonyl-Isoleucyl-Arginine [cytosol] | several | - | SLC15A1 or SLC15A2 | - Closed in the default model.
MAR10922: Transport of ThrMetArg, Extracellular | H+ [extracellular] + Threonyl-Methionyl-Arginine [extracellular] => H+ [cytosol] + Threonyl-Methionyl-Arginine [cytosol] | several | - | SLC15A1 or SLC15A2 | - Closed in the default model.
MAR10923: Transport of ThrPheArg, Extracellular | H+ [extracellular] + Threonyl-Phenylalanyl-Arginine [extracellular] => H+ [cytosol] + Threonyl-Phenylalanyl-Arginine [cytosol] | several | - | SLC15A1 or SLC15A2 | - Closed in the default model.
MAR10924: Transport of ThrSerArg, Extracellular | H+ [extracellular] + Threonyl-Seryl-Arginine [extracellular] => H+ [cytosol] + Threonyl-Seryl-Arginine [cytosol] | several | - | SLC15A1 or SLC15A2 | - Closed in the default model.
MAR10925: Transport of ThrThrArg, Extracellular | H+ [extracellular] + Threonyl-Threonyl-Arginine [extracellular] => H+ [cytosol] + Threonyl-Threonyl-Arginine [cytosol] | several | - | SLC15A1 or SLC15A2 | - Closed in the default model.
MAR10926: Transport of ThrtyrMet, Extracellular | H+ [extracellular] + Threonyl-Tyrosyl-Methionine [extracellular] => H+ [cytosol] + Threonyl-Tyrosyl-Methionine [cytosol] | several | - | SLC15A1 or SLC15A2 | - Closed in the default model.
MAR10927: Transport of TrpAlaPro, Extracellular | H+ [extracellular] + Tryptophanyl-Alanyl-Proline [extracellular] => H+ [cytosol] + Tryptophanyl-Alanyl-Proline [cytosol] | several | - | SLC15A1 or SLC15A2 | - Closed in the default model.
MAR10928: Transport of TrpArgAla, Extracellular | H+ [extracellular] + Tryptophanyl-Arginyl-Alanine [extracellular] => H+ [cytosol] + Tryptophanyl-Arginyl-Alanine [cytosol] | several | - | SLC15A1 or SLC15A2 | - Closed in the default model.
MAR10929: Transport of TrpAspAsp, Extracellular | H+ [extracellular] + Tryptophanyl-Aspartyl-Aspartate [extracellular] => H+ [cytosol] + Tryptophanyl-Aspartyl-Aspartate [cytosol] | several | - | SLC15A1 or SLC15A2 | - Closed in the default model.
MAR10930: Transport of TrpGlnGln, Extracellular | H+ [extracellular] + Tryptophanyl-Glutaminyl-Glutamine [extracellular] => H+ [cytosol] + Tryptophanyl-Glutaminyl-Glutamine [cytosol] | several | - | SLC15A1 or SLC15A2 | - Closed in the default model.
MAR10931: Transport of TrpGluGly, Extracellular | H+ [extracellular] + Tryptophanyl-Glutamyl-Glycine [extracellular] => H+ [cytosol] + Tryptophanyl-Glutamyl-Glycine [cytosol] | several | - | SLC15A1 or SLC15A2 | - Closed in the default model.
MAR10932: Transport of TrpGluLeu, Extracellular | H+ [extracellular] + Tryptophanyl-Glutamyl-Leucine [extracellular] => H+ [cytosol] + Tryptophanyl-Glutamyl-Leucine [cytosol] | several | - | SLC15A1 or SLC15A2 | - Closed in the default model.
MAR10933: Transport of TrpGluPro, Extracellular | H+ [extracellular] + Tryptophanyl-Glutamyl-Proline [extracellular] => H+ [cytosol] + Tryptophanyl-Glutamyl-Proline [cytosol] | several | - | SLC15A1 or SLC15A2 | - Closed in the default model.
MAR10934: Transport of TrpGlutyr, Extracellular | H+ [extracellular] + Tryptophanyl-Glutamyl-Tyrosine [extracellular] => H+ [cytosol] + Tryptophanyl-Glutamyl-Tyrosine [cytosol] | several | - | SLC15A1 or SLC15A2 | - Closed in the default model.
MAR10935: Transport of TrpGlyLeu, Extracellular | H+ [extracellular] + Tryptophanyl-Glycyl-Leucine [extracellular] => H+ [cytosol] + Tryptophanyl-Glycyl-Leucine [cytosol] | several | - | SLC15A1 or SLC15A2 | - Closed in the default model.
MAR10936: Transport of TrpGlyPhe, Extracellular | H+ [extracellular] + Tryptophanyl-Glycyl-Phenylalanine [extracellular] => H+ [cytosol] + Tryptophanyl-Glycyl-Phenylalanine [cytosol] | several | - | SLC15A1 or SLC15A2 | - Closed in the default model.
MAR10937: Transport of TrpGlyVal, Extracellular | H+ [extracellular] + Tryptophanyl-Glycyl-Valine [extracellular] => H+ [cytosol] + Tryptophanyl-Glycyl-Valine [cytosol] | several | - | SLC15A1 or SLC15A2 | - Closed in the default model.
MAR10938: Transport of TrpHisMet, Extracellular | H+ [extracellular] + Tryptophanyl-Histidyl-Methionine [extracellular] => H+ [cytosol] + Tryptophanyl-Histidyl-Methionine [cytosol] | several | - | SLC15A1 or SLC15A2 | - Closed in the default model.
MAR10939: Transport of TrpIleLys, Extracellular | H+ [extracellular] + Tryptophanyl-Isoleucyl-Lysine [extracellular] => H+ [cytosol] + Tryptophanyl-Isoleucyl-Lysine [cytosol] | several | - | SLC15A1 or SLC15A2 | - Closed in the default model.
MAR10940: Transport of TrpIleTrp, Extracellular | H+ [extracellular] + Tryptophanyl-Isoleucyl-Tryptophan [extracellular] => H+ [cytosol] + Tryptophanyl-Isoleucyl-Tryptophan [cytosol] | several | - | SLC15A1 or SLC15A2 | - Closed in the default model.
MAR10941: Transport of TrpLeuVal, Extracellular | H+ [extracellular] + Tryptophanyl-Leucyl-Valine [extracellular] => H+ [cytosol] + Tryptophanyl-Leucyl-Valine [cytosol] | several | - | SLC15A1 or SLC15A2 | - Closed in the default model.
MAR10942: Transport of TrpLys, Extracellular | H+ [extracellular] + Tryptophanyl-Lysine [extracellular] => H+ [cytosol] + Tryptophanyl-Lysine [cytosol] | several | - | SLC15A1 or SLC15A2 | - Closed in the default model.
MAR10943: Transport of TrpMetArg, Extracellular | H+ [extracellular] + Tryptophanyl-Methionyl-Arginine [extracellular] => H+ [cytosol] + Tryptophanyl-Methionyl-Arginine [cytosol] | several | - | SLC15A1 or SLC15A2 | - Closed in the default model.
MAR10944: Transport of TrpMetVal, Extracellular | H+ [extracellular] + Tryptophanyl-Methionyl-Valine [extracellular] => H+ [cytosol] + Tryptophanyl-Methionyl-Valine [cytosol] | several | - | SLC15A1 or SLC15A2 | - Closed in the default model.
MAR10945: Transport of TrpPhe, Extracellular | H+ [extracellular] + Tryptophanyl-Phenylalanine [extracellular] => H+ [cytosol] + Tryptophanyl-Phenylalanine [cytosol] | several | - | SLC15A1 or SLC15A2 | - Closed in the default model.
MAR10946: Transport of TrpProGly, Extracellular | H+ [extracellular] + Tryptophanyl-Prolyl-Glycine [extracellular] => H+ [cytosol] + Tryptophanyl-Prolyl-Glycine [cytosol] | several | - | SLC15A1 or SLC15A2 | - Closed in the default model.
MAR10947: Transport of TrpProLeu, Extracellular | H+ [extracellular] + Tryptophanyl-Prolyl-Leucine [extracellular] => H+ [cytosol] + Tryptophanyl-Prolyl-Leucine [cytosol] | several | - | SLC15A1 or SLC15A2 | - Closed in the default model.
MAR10948: Transport of TrpProVal, Extracellular | H+ [extracellular] + Tryptophanyl-Prolyl-Valine [extracellular] => H+ [cytosol] + Tryptophanyl-Prolyl-Valine [cytosol] | several | - | SLC15A1 or SLC15A2 | - Closed in the default model.
MAR10949: Transport of TrpSertyr, Extracellular | H+ [extracellular] + Tryptophanyl-Seryl-Tyrosine [extracellular] => H+ [cytosol] + Tryptophanyl-Seryl-Tyrosine [cytosol] | several | - | SLC15A1 or SLC15A2 | - Closed in the default model.
MAR10950: Transport of TrpThrGlu, Extracellular | H+ [extracellular] + Tryptophanyl-Threonyl-Glutamate [extracellular] => H+ [cytosol] + Tryptophanyl-Threonyl-Glutamate [cytosol] | several | - | SLC15A1 or SLC15A2 | - Closed in the default model.
MAR10951: Transport of TrpThrIle, Extracellular | H+ [extracellular] + Tryptophanyl-Threonyl-Isoleucine [extracellular] => H+ [cytosol] + Tryptophanyl-Threonyl-Isoleucine [cytosol] | several | - | SLC15A1 or SLC15A2 | - Closed in the default model.
MAR10952: Transport of TrpThrtyr, Extracellular | H+ [extracellular] + Tryptophanyl-Threonyl-Tyrosine [extracellular] => H+ [cytosol] + Tryptophanyl-Threonyl-Tyrosine [cytosol] | several | - | SLC15A1 or SLC15A2 | - Closed in the default model.
MAR10953: Transport of TrptyrGln, Extracellular | H+ [extracellular] + Tryptophanyl-Tyrosyl-Glutamine [extracellular] => H+ [cytosol] + Tryptophanyl-Tyrosyl-Glutamine [cytosol] | several | - | SLC15A1 or SLC15A2 | - Closed in the default model.
MAR10954: Transport of Trptyrtyr, Extracellular | H+ [extracellular] + Tryptophanyl-Tyrosyl-Tyrosine [extracellular] => H+ [cytosol] + Tryptophanyl-Tyrosyl-Tyrosine [cytosol] | several | - | SLC15A1 or SLC15A2 | - Closed in the default model.
MAR10955: Transport of TrpValAsp, Extracellular | H+ [extracellular] + Tryptophanyl-Valyl-Aspartate [extracellular] => H+ [cytosol] + Tryptophanyl-Valyl-Aspartate [cytosol] | several | - | SLC15A1 or SLC15A2 | - Closed in the default model.
MAR10956: Transport of TyrAla, Extracellular | H+ [extracellular] + Tyrosyl-Alanine [extracellular] => H+ [cytosol] + Tyrosyl-Alanine [cytosol] | several | - | SLC15A1 or SLC15A2 | - Closed in the default model.
MAR10957: Transport of TyrAlaPhe, Extracellular | H+ [extracellular] + Tyrosyl-Alaninyl-Phenylalanine [extracellular] => H+ [cytosol] + Tyrosyl-Alaninyl-Phenylalanine [cytosol] | several | - | SLC15A1 or SLC15A2 | - Closed in the default model.
MAR10958: Transport of TyrArgGlu, Extracellular | H+ [extracellular] + Tyrosyl-Arginyl-Glutamate [extracellular] => H+ [cytosol] + Tyrosyl-Arginyl-Glutamate [cytosol] | several | - | SLC15A1 or SLC15A2 | - Closed in the default model.
MAR10959: Transport of TyrArgSer, Extracellular | H+ [extracellular] + Tyrosyl-Arginyl-Serine [extracellular] => H+ [cytosol] + Tyrosyl-Arginyl-Serine [cytosol] | several | - | SLC15A1 or SLC15A2 | - Closed in the default model.
MAR10960: Transport of TyrAspArg, Extracellular | H+ [extracellular] + Tyrosyl-Aspartyl-Arginine [extracellular] => H+ [cytosol] + Tyrosyl-Aspartyl-Arginine [cytosol] | several | - | SLC15A1 or SLC15A2 | - Closed in the default model.
MAR10961: Transport of TyrCysGly, Extracellular | H+ [extracellular] + Tyrosyl-Cysteinyl-Glycine [extracellular] => H+ [cytosol] + Tyrosyl-Cysteinyl-Glycine [cytosol] | several | - | SLC15A1 or SLC15A2 | - Closed in the default model.
MAR10962: Transport of TyrCysThr, Extracellular | H+ [extracellular] + Tyrosyl-Cysteinyl-Threonine [extracellular] => H+ [cytosol] + Tyrosyl-Cysteinyl-Threonine [cytosol] | several | - | SLC15A1 or SLC15A2 | - Closed in the default model.
MAR10963: Transport of TyrGlu, Extracellular | H+ [extracellular] + Tyrosyl-Glutamate [extracellular] => H+ [cytosol] + Tyrosyl-Glutamate [cytosol] | several | - | SLC15A1 or SLC15A2 | - Closed in the default model.
MAR10964: Transport of TyrLeuArg, Extracellular | H+ [extracellular] + Tyrosyl-Leucyl-Arginine [extracellular] => H+ [cytosol] + Tyrosyl-Leucyl-Arginine [cytosol] | several | - | SLC15A1 or SLC15A2 | - Closed in the default model.
MAR10965: Transport of TyrPhetyr, Extracellular | H+ [extracellular] + Tyrosyl-Phenylalanyl-Tyrosine [extracellular] => H+ [cytosol] + Tyrosyl-Phenylalanyl-Tyrosine [cytosol] | several | - | SLC15A1 or SLC15A2 | - Closed in the default model.
MAR10966: Transport of TyrThr, Extracellular | H+ [extracellular] + Tyrosyl-Threonine [extracellular] => H+ [cytosol] + Tyrosyl-Threonine [cytosol] | several | - | SLC15A1 or SLC15A2 | - Closed in the default model.
MAR10967: Transport of TyrTrpPhe, Extracellular | H+ [extracellular] + Tyrosyl-Tryptophanyl-Phenylalanine [extracellular] => H+ [cytosol] + Tyrosyl-Tryptophanyl-Phenylalanine [cytosol] | several | - | SLC15A1 or SLC15A2 | - Closed in the default model.
MAR10968: Transport of Tyrtyr, Extracellular | H+ [extracellular] + Tyrosyl-Tyrosine [extracellular] => H+ [cytosol] + Tyrosyl-Tyrosine [cytosol] | several | - | SLC15A1 or SLC15A2 | - Closed in the default model.
MAR10969: Transport of TyrValMet, Extracellular | H+ [extracellular] + Tyrosyl-Valyl-Methionine [extracellular] => H+ [cytosol] + Tyrosyl-Valyl-Methionine [cytosol] | several | - | SLC15A1 or SLC15A2 | - Closed in the default model.
MAR10970: Transport of ValArgGly, Extracellular | H+ [extracellular] + Valyl-Arginyl-Glycine [extracellular] => H+ [cytosol] + Valyl-Arginyl-Glycine [cytosol] | several | - | SLC15A1 or SLC15A2 | - Closed in the default model.
MAR10971: Transport of ValHisAsn, Extracellular | H+ [extracellular] + Valyl-Histidyl-Asparagine [extracellular] => H+ [cytosol] + Valyl-Histidyl-Asparagine [cytosol] | several | - | SLC15A1 or SLC15A2 | - Closed in the default model.
MAR10972: Transport of ValLeuPhe, Extracellular | H+ [extracellular] + Valyl-Leucyl-Phenylalanine [extracellular] => H+ [cytosol] + Valyl-Leucyl-Phenylalanine [cytosol] | several | - | SLC15A1 or SLC15A2 | - Closed in the default model.
MAR10973: Transport of ValLystyr, Extracellular | H+ [extracellular] + Valyl-Lysyl-Tyrosine [extracellular] => H+ [cytosol] + Valyl-Lysyl-Tyrosine [cytosol] | several | - | SLC15A1 or SLC15A2 | - Closed in the default model.
MAR10974: Transport of ValPheArg, Extracellular | H+ [extracellular] + Valyl-Phenylalanyl-Arginine [extracellular] => H+ [cytosol] + Valyl-Phenylalanyl-Arginine [cytosol] | several | - | SLC15A1 or SLC15A2 | - Closed in the default model.
MAR10975: Transport of ValProTrp, Extracellular | H+ [extracellular] + Valyl-Prolyl-Tryptophan [extracellular] => H+ [cytosol] + Valyl-Prolyl-Tryptophan [cytosol] | several | - | SLC15A1 or SLC15A2 | - Closed in the default model.
MAR10976: Transport of ValSerArg, Extracellular | H+ [extracellular] + Valyl-Seryl-Arginine [extracellular] => H+ [cytosol] + Valyl-Seryl-Arginine [cytosol] | several | - | SLC15A1 or SLC15A2 | - Closed in the default model.
MAR10977: Transport of ValTrpPhe, Extracellular | H+ [extracellular] + Valyl-Tryptophanyl-Phenylalanine [extracellular] => H+ [cytosol] + Valyl-Tryptophanyl-Phenylalanine [cytosol] | several | - | SLC15A1 or SLC15A2 | - Closed in the default model.
MAR10978: Transport of ValTrpVal, Extracellular | H+ [extracellular] + Valyl-Tryptophanyl-Valine [extracellular] => H+ [cytosol] + Valyl-Tryptophanyl-Valine [cytosol] | several | - | SLC15A1 or SLC15A2 | - Closed in the default model.
MAR10979: Transport of ValVal, Extracellular | H+ [extracellular] + Valyl-Valine [extracellular] => H+ [cytosol] + Valyl-Valine [cytosol] | several | - | SLC15A1 or SLC15A2 | - Closed in the default model.
MAR10980: Transport of TrpGlyAsp, Extracellular | H+ [extracellular] + Tryptophanyl-Glycyl-Aspartate [extracellular] => H+ [cytosol] + Tryptophanyl-Glycyl-Aspartate [cytosol] | several | - | SLC15A1 or SLC15A2 | - Closed in the default model.
MAR11227: Transport of 1-Gamma-Linolenoyl-Cholesterol, Cholesterol-Ester (18:3, Delta 6, 9, 12) | 1-Gamma-Linolenoyl-Cholesterol, Cholesterol-Ester (18:3, Delta 6, 9, 12) [extracellular] <=> 1-Gamma-Linolenoyl-Cholesterol, Cholesterol-Ester (18:3, Delta 6, 9, 12) [cytosol] | several | - | - | -
MAR11282: Intracellular Transport of 1-Gamma-Linolenoyl-Cholesterol, Cholesterol-Ester (18:3, Delta 6, 9, 12) | 1-Gamma-Linolenoyl-Cholesterol, Cholesterol-Ester (18:3, Delta 6, 9, 12) [cytosol] <=> 1-Gamma-Linolenoyl-Cholesterol, Cholesterol-Ester (18:3, Delta 6, 9, 12) [lysosome] | several | - | - | -
MAR11228: Transport of 1-Gamma-Linolenoyl-Cholesterol, Cholesterol-Ester (18:2, Delta 9, 12) | 1-Linoleoyl-Cholesterol, Cholesterol-Ester (18:2, Delta 9, 12) [extracellular] <=> 1-Linoleoyl-Cholesterol, Cholesterol-Ester (18:2, Delta 9, 12) [cytosol] | several | - | - | -
MAR11283: Intracellular Transport of 1-Linoleoyl-Cholesterol, Cholesterol-Ester (18:2, Delta 9, 12) | 1-Linoleoyl-Cholesterol, Cholesterol-Ester (18:2, Delta 9, 12) [cytosol] <=> 1-Linoleoyl-Cholesterol, Cholesterol-Ester (18:2, Delta 9, 12) [lysosome] | several | - | - | -
MAR11229: Transport of 1-Vaccenoyl-Cholesterol, Cholesterol-Ester (18:1, Delta 11) | 1-Vaccenoyl-Cholesterol, Cholesterol-Ester (18:1, Delta 11) [extracellular] <=> 1-Vaccenoyl-Cholesterol, Cholesterol-Ester (18:1, Delta 11) [cytosol] | several | - | - | -
MAR11284: Intracellular Transport of 1-Vaccenoyl-Cholesterol, Cholesterol-Ester (18:1, Delta 11) | 1-Vaccenoyl-Cholesterol, Cholesterol-Ester (18:1, Delta 11) [cytosol] <=> 1-Vaccenoyl-Cholesterol, Cholesterol-Ester (18:1, Delta 11) [lysosome] | several | - | - | -
MAR11230: Transport of 1-Timnodnoyl-Cholesterol, Cholesterol-Ester (20:5, Delta 5, 8, 11, 14, 17) | 1-Timnodnoyl-Cholesterol, Cholesterol-Ester (20:5, Delta 5,8,11,14,17) [extracellular] <=> 1-Timnodnoyl-Cholesterol, Cholesterol-Ester (20:5, Delta 5,8,11,14,17) [cytosol] | several | - | - | -
MAR11285: Intracellular Transport of 1-Timnodnoyl-Cholesterol, Cholesterol-Ester (20:5, Delta 5, 8, 11, 14, 17) | 1-Timnodnoyl-Cholesterol, Cholesterol-Ester (20:5, Delta 5,8,11,14,17) [cytosol] <=> 1-Timnodnoyl-Cholesterol, Cholesterol-Ester (20:5, Delta 5,8,11,14,17) [lysosome] | several | - | - | -
MAR11231: Transport of Cholesteryl Arachidonate, Cholesterol-Ester (20:4, Delta 5, 8, 11, 14) | Cholesteryl Arachidonate, Cholesterol-Ester (20:4, Delta 5,8,11,14) [extracellular] <=> Cholesteryl Arachidonate, Cholesterol-Ester (20:4, Delta 5,8,11,14) [cytosol] | several | - | - | -
MAR11286: Intracellular Transport of Cholesteryl Arachidonate, Cholesterol-Ester (20:4, Delta 5, 8, 11, 14) | Cholesteryl Arachidonate, Cholesterol-Ester (20:4, Delta 5,8,11,14) [cytosol] <=> Cholesteryl Arachidonate, Cholesterol-Ester (20:4, Delta 5,8,11,14) [lysosome] | several | - | - | -
MAR11232: Transport of Cholesteryl Docosahexanoate, Cholesterol-Ester (22:6, Delta 4, 7, 10, 13, 16, 19) | Cholesteryl Docosahexanoate, Cholesterol-Ester (22:6, Delta 4,7,10,13,16,19) [extracellular] <=> Cholesteryl Docosahexanoate, Cholesterol-Ester (22:6, Delta 4,7,10,13,16,19) [cytosol] | several | - | - | -
MAR11287: Intracellular Transport of Cholesteryl Docosahexanoate, Cholesterol-Ester (22:6, Delta 4, 7, 10, 13, 16, 19) | Cholesteryl Docosahexanoate, Cholesterol-Ester (22:6, Delta 4,7,10,13,16,19) [cytosol] <=> Cholesteryl Docosahexanoate, Cholesterol-Ester (22:6, Delta 4,7,10,13,16,19) [lysosome] | several | - | - | -
MAR11237: Transport of 3-Hydroxy Butyryl Carnitine | 3-Hydroxy Butyryl Carnitine [extracellular] <=> 3-Hydroxy Butyryl Carnitine [cytosol] | several | - | - | -
MAR11238: Transport of 3-Hydroxydodecanoylcarnitine | 3-Hydroxydodecanoylcarnitine [extracellular] <=> 3-Hydroxydodecanoylcarnitine [cytosol] | several | - | - | -
MAR11239: Transport of 3-Hydroxydecanoylcarnitine | 3-Hydroxydecanoylcarnitine [extracellular] <=> 3-Hydroxydecanoylcarnitine [cytosol] | several | - | - | -
MAR11240: Transport of 3-Hydroxyhexadecenoylcarnitine | 3-Hydroxyhexadecenoylcarnitine [extracellular] <=> 3-Hydroxyhexadecenoylcarnitine [cytosol] | several | - | - | -
MAR11241: Transport of 3-Hydroxyhexadecanoylcarnitine | 3-Hydroxyhexadecanoylcarnitine [extracellular] <=> 3-Hydroxyhexadecanoylcarnitine [cytosol] | several | - | - | -
MAR11242: Transport of 3-Hydroxy-Isovaleryl Carnitine | 3-Hydroxy-Isovaleryl Carnitine [extracellular] <=> 3-Hydroxy-Isovaleryl Carnitine [cytosol] | several | - | - | -
MAR11243: Transport of 3-Hydroxyoctadecadienoylcarnitine | 3-Hydroxyoctadecadienoylcarnitine [extracellular] <=> 3-Hydroxyoctadecadienoylcarnitine [cytosol] | several | - | - | -
MAR11244: Transport of 3-Hydroxyoctadecanoyl Carnitine | 3-Hydroxyoctadecanoyl Carnitine [extracellular] <=> 3-Hydroxyoctadecanoyl Carnitine [cytosol] | several | - | - | -
MAR11245: Transport of 3-Hydroxy-Octadecenoyl Carnitine | 3-Hydroxy-Octadecenoyl Carnitine [extracellular] => 3-Hydroxy-Octadecenoyl Carnitine [cytosol] | several | - | - | - Closed in the default model.
MAR11246: Transport of 3-Hydroxy-Tetradecanoyl Carnitine | 3-Hydroxy-Tetradecanoyl Carnitine [extracellular] <=> 3-Hydroxy-Tetradecanoyl Carnitine [cytosol] | several | - | - | -
MAR11247: Transport of 3-Hydroxy Tetradecenoyl-7-Carnitine | 3-Hydroxy Tetradecenoyl-7-Carnitine [extracellular] <=> 3-Hydroxy Tetradecenoyl-7-Carnitine [cytosol] | several | - | - | -
MAR11248: Transport of 3-Hydroxy Trans7, 10-Hexadecadienoyl Carnitine | 3-Hydroxy Trans7,10-Hexadecadienoyl Carnitine [extracellular] <=> 3-Hydroxy Trans7,10-Hexadecadienoyl Carnitine [cytosol] | several | - | - | -
MAR11249: Transport of 3-Hydroxy Trans5, 8Tetradecadienoyl Carnitine | 3-Hydroxy Trans5,8Tetradecadienoyl Carnitine [extracellular] <=> 3-Hydroxy Trans5,8Tetradecadienoyl Carnitine [cytosol] | several | - | - | -
MAR11251: Transport of Decenoyl Carnitine | Decenoyl Carnitine [extracellular] => Decenoyl Carnitine [cytosol] | several | - | - | - Closed in the default model.
MAR11252: Transport of Decanoyl Carnitine | Decanoyl Carnitine [extracellular] <=> Decanoyl Carnitine [cytosol] | several | - | - | -
MAR11253: Transport of Sebacoyl Carnitine | Sebacoyl Carnitine [extracellular] => Sebacoyl Carnitine [cytosol] | several | - | - | - Closed in the default model.
MAR11254: Transport of Dodecanedioyl Carnitine | Dodecanedioyl Carnitine [extracellular] <=> Dodecanedioyl Carnitine [cytosol] | several | - | - | -
MAR11255: Transport of Hexadecanedioic Acid Mono-L-Carnitine Ester | Hexadecanedioic Acid Mono-L-Carnitine Ester [extracellular] <=> Hexadecanedioic Acid Mono-L-Carnitine Ester [cytosol] | several | - | - | -
MAR11256: Transport of Malonyl Carnitine | Malonyl Carnitine [extracellular] => Malonyl Carnitine [cytosol] | several | - | - | - Closed in the default model.
MAR11258: Transport of Succinyl Carnitine | Succinyl Carnitine [extracellular] => Succinyl Carnitine [cytosol] | several | - | - | - Closed in the default model.
MAR11259: Transport of Tiglyl Carnitine | Tiglyl Carnitine [extracellular] <=> Tiglyl Carnitine [cytosol] | several | - | - | -
MAR11260: Transport of Glutaryl Carnitine | Glutaryl Carnitine [extracellular] <=> Glutaryl Carnitine [cytosol] | several | - | - | -
MAR11262: Transport of Adipoyl Carnitine | Adipoyl Carnitine [extracellular] => Adipoyl Carnitine [cytosol] | several | - | - | - Closed in the default model.
MAR11263: Transport of Octenoyl Carnitine | Octenoyl Carnitine [extracellular] => Octenoyl Carnitine [cytosol] | several | - | - | - Closed in the default model.
MAR11264: Transport of Octanoyl Carnitine | L-octanoylcarnitine [extracellular] <=> L-octanoylcarnitine [cytosol] | several | - | - | -
MAR11265: Transport of Suberyl Carnitine | Suberyl Carnitine [extracellular] => Suberyl Carnitine [cytosol] | several | - | - | - Closed in the default model.
MAR11266: Transport of Lauroyl Carnitine | Lauroyl Carnitine [extracellular] => Lauroyl Carnitine [cytosol] | several | - | - | - Closed in the default model.
MAR11267: Transport of Dodecenoyl Carnitine | Dodecenoyl Carnitine [extracellular] => Dodecenoyl Carnitine [cytosol] | several | - | - | - Closed in the default model.
MAR11268: Transport of Decadienoyl Carnitine | Decadienoyl Carnitine [extracellular] => Decadienoyl Carnitine [cytosol] | several | - | - | - Closed in the default model.
MAR11271: Transport of Isovaleryl Carnitine | Isovaleryl Carnitine [extracellular] <=> Isovaleryl Carnitine [cytosol] | several | - | - | -
MAR11278: Transport of Tetradecadienoyl Carnitine | Tetradecadienoyl Carnitine [extracellular] => Tetradecadienoyl Carnitine [cytosol] | several | - | - | - Closed in the default model.
MAR11279: Transport of Tetradecenoyl Carnitine | Tetradecenoyl Carnitine [extracellular] => Tetradecenoyl Carnitine [cytosol] | several | - | - | - Closed in the default model.
MAR11288: Intracellular Transport for Benzoyl-Glycine | hippurate [mitochondria] <=> hippurate [cytosol] | several | - | - | -
MAR09930: Transport of Hippurate (Benzoylglycine), Extracellular | hippurate [cytosol] <=> hippurate [extracellular] | several | - | - | -
MAR11289: Transport of Phenylacetylglycine, Mitochondrial | phenylacetylglycine [mitochondria] => phenylacetylglycine [cytosol] | several | - | - | - Closed in the default model.
MAR08798: Transport of phenylacetylglycine | phenylacetylglycine [cytosol] => phenylacetylglycine [extracellular] | several | - | - | 19072164 Closed in the default model.
MAR11290: Transport of Hexanoate (N-C6:0), Mitochondrial | Hexanoate (N-C6:0) [mitochondria] => Hexanoate (N-C6:0) [cytosol] | several | - | - | - Closed in the default model.
MAR11292: Transport of Hexanoate (N-C6:0), Extracellular | Hexanoate (N-C6:0) [cytosol] => Hexanoate (N-C6:0) [extracellular] | several | - | - | - Closed in the default model.
MAR11291: Transport of Hexanoate (N-C6:0), Peroxisome | Hexanoate (N-C6:0) [peroxisome] => Hexanoate (N-C6:0) [cytosol] | several | - | - | - Closed in the default model.
MAR11296: Intracellular Transport of Pacald | phenylacetaldehyde [cytosol] => phenylacetaldehyde [mitochondria] | several | - | - | - Closed in the default model.
MAR11300: Transport of Homocystine | L-Homocystine [cytosol] <=> L-Homocystine [extracellular] | several | - | - | -
MAR11306: 3-Methoxytyramine Secretion via Secretory Vesicle (ATP Driven) | 3 3-methoxytyramine [cytosol] + 2 ATP [cytosol] + 2 H2O [cytosol] => 2 ADP [cytosol] + 2 H+ [cytosol] + 2 Pi [cytosol] + 3 3-methoxytyramine [extracellular] | several | - | - | 21749716
MAR11313: Homocysteine Transport, Extracellular | homocysteine [extracellular] <=> homocysteine [cytosol] | several | - | - | 21749716
MAR11318: Proton Diffusion | H+ [extracellular] => H+ [cytosol] | several | - | - | 21749716 Closed in the default model.
MAR11319: Thiamine Monophosphate Transport (Passive - Red Blood Cell) | thiamin-P [extracellular] => thiamin-P [cytosol] | several | - | - | 21749716 Closed in the default model.
MAR11324: Core4 (Mucin O-Glycan) Export | core 4 [Golgi apparatus] => core 4 [extracellular] | several | - | - | 25901891 Closed in the default model.
MAR11325: Core5 (Mucin O-Glycan) Export | core 5 [Golgi apparatus] => core 5 [extracellular] | several | - | - | 25901891 Closed in the default model.
MAR11326: Core7 (Mucin O-Glycan) Export | core 7 [Golgi apparatus] => core 7 [extracellular] | several | - | - | 25901891 Closed in the default model.
MAR11327: Core8 (Mucin O-Glycan) Export | core 8 [Golgi apparatus] => core 8 [extracellular] | several | - | - | 25901891 Closed in the default model.
MAR11328: Dst_Antigen (Mucin O-Glycan) Export | disialyl-T antigen [Golgi apparatus] => disialyl-T antigen [extracellular] | several | - | - | 25901891
MAR11334: De-Fuc Form of Pa6 (W/O Peptide Linkage) Transport, Lysosome to Extracellular | de-Fuc form of PA6 (wo peptide linkage) [extracellular] <=> de-Fuc form of PA6 (wo peptide linkage) [cytosol] | several | - | - | 25901891
MAR11335: Stn_Antigen (Mucin O-Glycan) Export | sialyl-Tn antigen [Golgi apparatus] => sialyl-Tn antigen [extracellular] | several | - | - | 25901891
MAR11354: Transport of F1Alpha, Lysosomal | F1alpha [extracellular] <=> F1alpha [lysosome] | several | 6.2.1.2 | - | -
MAR11355: Transport of F1Alpha, Golgi Apparatus | F1alpha [extracellular] => F1alpha [Golgi apparatus] | several | - | - | - Closed in the default model.
MAR08259 | F1alpha [Golgi apparatus] => F1alpha [lysosome] | several | - | - | - Closed in the default model.
MAR11356: Transport of gncore  1, Golgi Apparatus | glcnac-alpha-1,4-core 1 [Golgi apparatus] => glcnac-alpha-1,4-core 1 [cytosol] | several | - | - | - Closed in the default model.